# De Novo Triacylglycerol Biosynthesis TG(15:0/20:4(5Z,8Z,11Z,14Z)/22:5(4Z,7Z,10Z,13Z,16Z)) (SMP0073800, PW074816)

Organism: Bos taurus
Category: Metabolic

## Summary
A triglyceride (TG, triacylglycerol, TAG, or triacylglyceride) is an ester derived from glycerol and three fatty acids. Triglycerides are the main constituents of body fat in humans and other animals, as well as vegetable fat. They are also present in the blood to enable the bidirectional transference of adipose fat and blood glucose from the liver, and are a major component of human skin oils (Wikipedia). De novo biosynthesis of triglycerides is also known as the phosphatidic acid pathway, and it is mainly associated with the liver and adipose tissue. All membrane-localized enzymes are coloured dark green in the image. First, dihydroxyacetone phosphate (or glycerone phosphate) from glycolysis is used by the cytosolic enzyme glycerol-3-phosphate dehydrogenase [NAD(+)] to synthesize sn-glycerol 3-phosphate. Second, the mitochondrial outer membrane enzyme glycerol-3-phosphate acyltransferase esterifies an acyl-group to the sn-1 position of sn-glycerol 3-phosphate to form 1-acyl-sn-glycerol 3-phosphate (lysophosphatidic acid or LPA). The next three steps are localized to the endoplasmic reticulum membrane. The enzyme 1-acyl-sn-glycerol-3-phosphate acyltransferase converts LPA into phosphatidic acid (1,2-diacyl-sn-glycerol 3-phosphate) by esterifying an acyl-group to the sn-2 position of the glycerol backbone. Next, magnesium-dependent phosphatidate phosphatase catalyzes the conversion of phosphatidic acid into diacylglycerol. Last, the enzyme diacylglycerol O-acyltransferase synthesizes triacylglycerol from diacylglycerol and a fatty acyl-CoA.

## Steps
1. NADH + Dihydroxyacetone phosphate + Hydrogen Ion => NAD + Glycerol 3-phosphate; catalysed by Glycerol-3-phosphate dehydrogenase [NAD(+)], cytoplasmic (GPD1)
2. Pentadecanoyl-CoA + Glycerol 3-phosphate => Coenzyme A + LPA(15:0/0:0); catalysed by Dihydroxyacetone phosphate acyltransferase (GNPAT)
3. Transport: LPA(15:0/0:0) [Mitochondrial Outer Membrane] => LPA(15:0/0:0) [Endoplasmic Reticulum Membrane]
4. Arachidonyl-CoA + LPA(15:0/0:0) => Coenzyme A + PA(15:0/20:4(5Z,8Z,11Z,14Z)); catalysed by 1-acyl-sn-glycerol-3-phosphate acyltransferase alpha (AGPAT1)
5. Water + PA(15:0/20:4(5Z,8Z,11Z,14Z)) => DG(15:0/20:4(5Z,8Z,11Z,14Z)/0:0) + Phosphate; catalysed by Lipin 1 (LPIN1)
6. DG(15:0/20:4(5Z,8Z,11Z,14Z)/0:0) + Osbondoyl-CoA => Coenzyme A + TG(15:0/20:4(5Z,8Z,11Z,14Z)/22:5(4Z,7Z,10Z,13Z,16Z)); catalysed by Diacylglycerol O-acyltransferase 1 (DGAT1)

## Linked pathways
Glycolysis via Dihydroxyacetone phosphate

## Proteins
Glycerol-3-phosphate dehydrogenase [NAD(+)], cytoplasmic (GPD1, Q5EA88); Dihydroxyacetone phosphate acyltransferase (GNPAT, A4IF87); Lipin 1 (LPIN1, E1BPE8); Diacylglycerol O-acyltransferase 1 (DGAT1, Q8MK44); 1-acyl-sn-glycerol-3-phosphate acyltransferase alpha (AGPAT1, Q95JH2)

## Metabolites
Arachidonyl-CoA; Coenzyme A; DG(15:0/20:4(5Z,8Z,11Z,14Z)/0:0); Dihydroxyacetone phosphate; Glycerol 3-phosphate; Hydrogen Ion; LPA(15:0/0:0); NAD; NADH; Osbondoyl-CoA; PA(15:0/20:4(5Z,8Z,11Z,14Z)); Pentadecanoyl-CoA; Phosphate; TG(15:0/20:4(5Z,8Z,11Z,14Z)/22:5(4Z,7Z,10Z,13Z,16Z)); Water